Path2Models BMID000000140578: Geraniol degradation
Organism: Mycobacterium sp. (strain Spyr1)
7 reactions and 35 genes.
The model assigns no subsystems; reactions are grouped by the KEGG pathway of their KEGG reaction, so a group may be only a fragment of its pathway. Arrows are two-way because the pipeline did not curate directions.

1. 3-methylcrotonyl-CoA:acetyl-CoA C-acyltransferase, EC 2.3.1.16
   CoA + 5-methyl-3-oxo-4-hexenoyl-CoA ⇌ acetyl-CoA(4-) + 3-methylbut-2-enoyl-CoA  (intracellular)
   Genes: Mspyr1_15430 or Mspyr1_18710 or Mspyr1_31230

2. 7-methyl-3-oxo-6-octenoyl-CoA:acetyl-CoA C-acyltransferase, EC 2.3.1.-, 2.3.1.16
   CoA + 7-methyl-3-oxooct-6-enoyl-CoA OK ⇌ acetyl-CoA(4-) + 5-methylhex-4-enoyl-CoA  (intracellular)
   Genes: Mspyr1_15430 or Mspyr1_18710 or Mspyr1_31230

3. R08092, EC 1.3.99.-
   FADH2 + (2E)-5-methylhexa-2,4-dienoyl-CoA ⇌ 5-methylhex-4-enoyl-CoA + FAD  (intracellular)
   Genes: Mspyr1_03240 or Mspyr1_03460 or Mspyr1_08930 or Mspyr1_08940 or Mspyr1_09350 or Mspyr1_12800 or Mspyr1_17190 or Mspyr1_28790 or Mspyr1_38540 or Mspyr1_40760 or Mspyr1_44290 or Mspyr1_46890 or Mspyr1_46900

4. 3-hydroxy-5-methylhex-4-enoyl-CoA:NAD+ oxidoreductase, EC 1.1.1.35
   H(+) + NADH(2-) + 5-methyl-3-oxo-4-hexenoyl-CoA ⇌ 3-hydroxy-5-methylhex-4-enoyl-CoA + NAD(+)  (intracellular)
   Genes: Mspyr1_10740

5. 3-hydroxy-5-methylhex-4-enoyl-CoA hydro-lyase, EC 4.2.1.-, 4.2.1.17
   H2O + (2E)-5-methylhexa-2,4-dienoyl-CoA ⇌ 3-hydroxy-5-methylhex-4-enoyl-CoA  (intracellular)
   Genes: Mspyr1_09260 or Mspyr1_09520 or Mspyr1_10740 or Mspyr1_11390 or Mspyr1_12790 or Mspyr1_14600 or Mspyr1_14610 or Mspyr1_15520 or Mspyr1_19860 or Mspyr1_33790 or Mspyr1_36160 or Mspyr1_37030 or Mspyr1_42270 or Mspyr1_45030 or Mspyr1_45450 or Mspyr1_46770 or Mspyr1_49910

6. R08097, EC 2.8.3.-
   H2O + cis-geranoyl-CoA(4-) ⇌ H(+) + CoA + geranate  (intracellular)
   Genes: Mspyr1_46780

7. 3-hydroxy-3-(4-methylpent-3-en-1-yl)glutaryl-CoA acetate-lyase (7-methyl-3-oxooct-6-enoyl-CoA-forming), EC 4.1.3.26, 4.1.3.4
   4 H(+) + acetate + 7-methyl-3-oxooct-6-enoyl-CoA OK ⇌ 4 H(+) + 3-hydroxy-3-(4-methylpent-3-en-1-yl)glutaryl-CoA(5-)  (intracellular)
   Genes: Mspyr1_38650